Cardiolipin Biosynthesis CL(i-12:0/i-12:0/i-15:0/24:0) (SMP0431519)

Organism: Mus musculus
Category: Metabolite Pathway / Metabolic

Description:
Cardiolipin (CL) is an important component of the inner mitochondrial membrane where it constitutes about 20% of the total lipid composition. It is essential for the optimal function of numerous enzymes that are involved in mitochondrial energy metabolism (Wikipedia). Cardiolipin biosynthesis occurs mainly in the mitochondria, but there also exists an alternative synthesis route for CDP-diacylglycerol that takes place in the endoplasmic reticulum. This second route may supplement this pathway. All membrane-localized enzymes are coloured dark green in the image. First, dihydroxyacetone phosphate (or glycerone phosphate) from glycolysis is used by the cytosolic enzyme glycerol-3-phosphate dehydrogenase [NAD(+)] to synthesize sn-glycerol 3-phosphate. Second, the mitochondrial outer membrane enzyme glycerol-3-phosphate acyltransferase esterifies an acyl-group to the sn-1 position of sn-glycerol 3-phosphate to form 1-acyl-sn-glycerol 3-phosphate (lysophosphatidic acid or LPA). Third, the enzyme 1-acyl-sn-glycerol-3-phosphate acyltransferase converts LPA into phosphatidic acid (PA or 1,2-diacyl-sn-glycerol 3-phosphate) by esterifying an acyl-group to the sn-2 position of the glycerol backbone. PA is then transferred to the inner mitochondrial membrane to continue cardiolipin synthesis. Fourth, magnesium-dependent phosphatidate cytidylyltransferase catalyzes the conversion of PA into CDP-diacylglycerol. Fifth, CDP-diacylglycerol--glycerol-3-phosphate 3-phosphatidyltransferase synthesizes phosphatidylglycerophosphate (PGP). Sixth, phosphatidylglycerophosphatase and protein-tyrosine phosphatase dephosphorylates PGP to form phosphatidylglycerol (PG). Last, cardiolipin synthase catalyzes the synthesis of cardiolipin by transferring a phosphatidyl group from a second CDP-diacylglycerol to PG. It requires a divalent metal cation cofactor.

Proteins:
Glycerol-3-phosphate dehydrogenase [NAD(+)], cytoplasmic (Gpd1, P13707); Glycerol-3-phosphate dehydrogenase [NAD(+)], cytoplasmic (Gpd1, Q5DTS5); 1-Acyl-sn-glycerol-3-phosphate acyltransferase epsilon (Agpat5, Q9D1E8); 1-acyl-sn-glycerol-3-phosphate acyltransferase epsilon (Agpat5, Q8CGN6); Phosphatidate cytidylyltransferase 2 (Cds2, Q99L43); Phosphatidate cytidylyltransferase 2 (Cds2, Q6NSU1); CDP-diacylglycerol--glycerol-3-phosphate 3-phosphatidyltransferase, mitochondrial (Pgs1, Q8BHF7); CDP-diacylglycerol--glycerol-3-phosphate 3-phosphatidyltransferase, mitochondrial (Pgs1, Q8R4R7); Phosphatidylglycerophosphatase and protein-tyrosine phosphatase 1 (Ptpmt1, Q66GT5); Phosphatidylglycerophosphatase and protein-tyrosine phosphatase 1 (Ptpmt1, Q9D622); Glycerol-3-phosphate acyltransferase; Cardiolipin synthase

Genes in the diagram:
Gpam, Crls1

Metabolites:
CDP-DG(i-12:0/i-12:0); Coenzyme A; Cytidine monophosphate; Cytidine triphosphate; Dihydroxyacetone phosphate; Glycerol 3-phosphate; Hydrogen Ion; Isododecanoyl-CoA; LysoPA(i-12:0/0:0); NAD; NADH; PA(i-12:0/i-12:0); PG(16:0/16:0); PGP(i-12:0/i-12:0); Phosphate; Pyrophosphate; Water

Reactions among these elements:
1. Dihydroxyacetone phosphate + NADH => Glycerol 3-phosphate + NAD; catalysed by Glycerol-3-phosphate dehydrogenase [NAD(+)], cytoplasmic (Gpd1)
2. Isododecanoyl-CoA + Glycerol 3-phosphate => Coenzyme A + LysoPA(i-12:0/0:0); catalysed by Glycerol-3-phosphate acyltransferase
3. LysoPA(i-12:0/0:0) + Isododecanoyl-CoA => PA(i-12:0/i-12:0) + Coenzyme A; catalysed by 1-Acyl-sn-glycerol-3-phosphate acyltransferase epsilon
4. Cytidine triphosphate + PA(i-12:0/i-12:0) => Pyrophosphate + CDP-DG(i-12:0/i-12:0); catalysed by Phosphatidate cytidylyltransferase 2
5. CDP-DG(i-12:0/i-12:0) + Glycerol 3-phosphate => PGP(i-12:0/i-12:0) + Cytidine monophosphate; catalysed by CDP-diacylglycerol--glycerol-3-phosphate 3-phosphatidyltransferase, mitochondrial

References:
PMID 3027100, PMID 3755721, PMID 3015943, PMID 1721057, PMID 16682971, PMID 16141072